Nostoc-punctiforme (paromita98/RECONSTRUCTION-OF-GENOME-SCALE-METABOLIC-MODEL): okenone biosynthesis
Organism: Nostoc punctiforme
5 reactions and 1 gene.

reaction | equation | compartment | EC | gene rule | PMID
rxn03646_c0: carotenoid beta-end group lyase (decyclizing) | Lycopene → gamma-Carotene | cytosol | 5.5.1.19 | NC_010628_1_5025840_5023750 | -
rxn11574_c0: carotenoid beta-end group lyase (decyclizing) | gamma-Carotene → beta-Carotene | cytosol | 5.5.1.19 | NC_010628_1_5025840_5023750 | -
rxn04771_c0: carotenoid beta-end group lyase (decyclizing) | delta-Carotene → alpha-Carotene | cytosol | 5.5.1.19 | NC_010628_1_5025840_5023750 | -
rxn11625_c0: carotenoid beta-end group lyase (decyclizing) | Neurosporene → beta-Zeacarotene | cytosol | 5.5.1.19 | NC_010628_1_5025840_5023750 | -
rxn07646_c0: carotenoid beta-end group lyase (decyclizing) | beta-Zeacarotene → 7,8-Dihydro-beta-carotene | cytosol | 5.5.1.19 | NC_010628_1_5025840_5023750 | -